One subsystem of AGORA 1.03 Bacteroides stercoris ATCC 43183, a genome-scale metabolic model of Bacteroides stercoris ATCC 43183: 5 reactions and 9 genes.

1. b-galactosidase, EC 3.2.1.108, 3.2.1.23
   Water + Lactose => D-Galactose + D-glucose  (cytosol)
   Genes: 449673.7.peg.1435 or 449673.7.peg.1454 or 449673.7.peg.2246 or 449673.7.peg.3212 or 449673.7.peg.537 or 449673.7.peg.550 or 449673.7.peg.809

2. Galactokinase
   ATP + D-Galactose => ADP + (2R,3R,4S,5R,6R)-3,4,5-trihydroxy-6-(hydroxymethyl)oxan-2-yl phosphate + proton  (cytosol)
   Genes: 449673.7.peg.1610

3. UDPglucose-Hexose-1-Phosphate Uridylyltransferase, EC 2.7.7.12
   (2R,3R,4S,5R,6R)-3,4,5-trihydroxy-6-(hydroxymethyl)oxan-2-yl phosphate + UDPglucose <=> D-Glucose 1-phosphate + UDP-D-galactose(2-)  (cytosol)

4. UTP-Glucose-1-Phosphate Uridylyltransferase
   D-Glucose 1-phosphate + proton + UTP <=> Diphosphate + UDPglucose  (cytosol)

5. UDPglucose 4-Epimerase, EC 5.1.3.2
   UDPglucose <=> UDP-D-galactose(2-)  (cytosol)
   Genes: 449673.7.peg.1097

Subsystem: Galactose metabolism